Biotin metabolism in Chlamydia psittaci WS/RT/E30
Subsystem of Path2Models BMID000000142409, a genome-scale metabolic model of Chlamydia psittaci WS/RT/E30. It holds 15 reactions and 9 genes.
The model assigns no subsystems; reactions are grouped by the KEGG pathway of their KEGG reaction, so a group may be only a fragment of its pathway. Arrows are two-way because the pipeline did not curate directions.

reaction | equation | compartment | EC | gene rule | PMID
Biotinyl-5'-AMP:apo-[carboxylase] ligase (AMP-forming) | H(+) + AMP + Holo-[carboxylase] ⇌ biotinyl-5'-AMP + Apo-[carboxylase] | intracellular | 6.3.4.10, 6.3.4.11, 6.3.4.15, 6.3.4.9 | B601_0972 | -
biotin:CoA ligase (AMP-forming) | H(+) + ATP + biotin ⇌ diphosphate(3-) + biotinyl-5'-AMP | intracellular | 6.2.1.11, 6.3.4.10, 6.3.4.11, 6.3.4.15, 6.3.4.9 | B601_0972 | -
dethiobiotin:sulfur sulfurtransferase | 2 H(+) + dethiobiotin(1-) + 2 S-adenosyl-L-methionine + 2 e(-) + a sulfur acceptor ⇌ biotin + 2 5'-deoxyadenosine + 2 L-methionine zwitterion | intracellular | 2.8.1.6 | B601_0766 | -
7,8-Diaminononanoate:carbon-dioxide cyclo-ligase | 3 H(+) + dethiobiotin(1-) + ADP + phosphate ⇌ 7,8-diaminononanoate cation + CO(2) + ATP | intracellular | 6.3.3.3 | B601_0768 | -
6-Carboxyhexanoyl-CoA:L-alanine C-carboxyhexanoyltransferase (decarboxylating) | H(+) + L-alanine zwitterion + pimeloyl-CoA(5-) ⇌ 8-amino-7-oxononanoic acid zwitterion + CoA + CO(2) | intracellular | 2.3.1.47 | B601_0767 | -
S-Adenosyl-L-methionine:8-amino-7-oxononanoate aminotransferase | 8-amino-7-oxononanoic acid zwitterion + S-adenosyl-L-methionine ⇌ 7,8-diaminononanoate cation + S-adenosyl-4-methylthio-2-oxobutanoate | intracellular | 2.6.1.62 | B601_0769 | -
RXN-11484.c | 8-amino-7-oxononanoic acid zwitterion + CO(2) + holo-[acyl-carrier protein] ⇌ Pimelyl-[acyl-carrier protein] + L-alanine zwitterion | intracellular | 2.3.1.47 | B601_0767 | -
glutaryl-[acp]-methyl-ester:malonyl-[acyl-carrier protein] C-acyltransferase (decarboxylating) | CO(2) + holo-[acyl-carrier protein] + 3-Ketopimeloyl-[acp] methyl ester ⇌ carboxyacetyl-[acyl-carrier protein] + Glutaryl-[acp] methyl ester | intracellular | 2.3.1.179, 2.3.1.41 | B601_0907 | -
glutaryl-[acp]-methyl-ester:NADP+ oxidoreductase | H(+) + NADPH + Enoylglutaryl-[acp] methyl ester ⇌ NADP(+) + Glutaryl-[acp] methyl ester | intracellular | 1.3.1.10 | B601_0424 | -
3-hydroxyglutaryl-[acp]-methyl-ester:NADP+ oxidoreductase | H(+) + NADPH + 3-Ketoglutaryl-[acp] methyl ester ⇌ NADP(+) + 3-Hydroxyglutaryl-[acp] methyl ester | intracellular | 1.1.1.100 | B601_0532 | -
3-hydroxyglutaryl-[acp]-methyl-ester hydro-lyase | H2O + Enoylglutaryl-[acp] methyl ester ⇌ 3-Hydroxyglutaryl-[acp] methyl ester | intracellular | 4.2.1.59 | B601_0102 | -
3-hydroxypimeloyl-[acp]-methyl-ester:NADP+ oxidoreductase | H(+) + NADPH + 3-Ketopimeloyl-[acp] methyl ester ⇌ NADP(+) + 3-Hydroxypimeloyl-[acp] methyl ester | intracellular | 1.1.1.100 | B601_0532 | -
3-hydroxypimeloyl-[acp]-methyl-ester hydro-lyase | H2O + Enoylpimeloyl-[acp] methyl ester ⇌ 3-Hydroxypimeloyl-[acp] methyl ester | intracellular | 4.2.1.59 | B601_0102 | -
pimelyl-[acyl-carrier protein]-methyl-ester:NADP+ oxidoreductase | H(+) + NADPH + Enoylpimeloyl-[acp] methyl ester ⇌ Pimelyl-[acyl-carrier protein] methyl ester + NADP(+) | intracellular | 1.3.1.10 | B601_0424 | -
malonyl-[acyl-carrier protein]-methyl-ester:malonyl-[acyl-carrier protein] C-acyltransferase | CO(2) + holo-[acyl-carrier protein] + 3-Ketoglutaryl-[acp] methyl ester ⇌ carboxyacetyl-[acyl-carrier protein] + Malonyl-[acp] methyl ester | intracellular | 2.3.1.179, 2.3.1.41 | B601_0907 | -

Genes: B601_0972, B601_0766, B601_0768, B601_0769, B601_0767, B601_0532, B601_0102, B601_0424, B601_0907